# Phosphatidylethanolamine Biosynthesis PE(20:5(5Z,8Z,11Z,14Z,17Z)/20:5(5Z,8Z,11Z,14Z,17Z)) (SMP0015625, PW016497)

Organism: Homo sapiens
Category: Metabolite Pathway / Metabolic

## Summary
Phosphatidylethanolamines (PE) are a class of phospholipids that incorporate a phosphoric acid headgroup into a diacylglycerol backbone. They are the second most abundant phospholipid in eukaryotic cell membranes, and contrary to phosphatidylcholine, it is concentrated with phosphatidylserine in the cell membrane's inner leaflet. In Homo sapiens, there exist two phosphatidylethanolamine biosynthesis pathways. In the visualization, all enzymes that are dark green in colour are membrane-localized. The first pathway synthesizes phosphatidylethanolamine from ethanolamine via the Kennedy pathway. First, the cytosol-localized enzyme choline/ethanolamine kinase catalyzes the conversion of choline into phosphocholine. Second, choline-phosphate cytidylyltransferase, localized to the endoplasmic reticulum membrane, catalyzes the conversion of phosphocholine to CDP-choline. Last, choline/ethanolaminephosphotransferase catalyzes phosphatidylcholine biosynthesis from CDP-choline. It requires either magnesium or manganese ions as cofactors. Phosphatidylethanolamine is also synthesized from phosphatidylserine at the mitochondrial inner membrane by phosphatidylserine decarboxylase. Phosphatidylserine, itself, is synthesized using a base-exchange reaction with phosphatidylcholine. This reaction is catalyzed by phosphatidylserine synthase which is located in the endoplasmic reticulum membrane.

## Proteins
Phosphatidylserine synthase 1 (PTDSS1, P48651); Phosphatidylserine decarboxylase proenzyme (PISD, Q9UG56); Ethanolamine-phosphate cytidylyltransferase (PCYT2, Q99447); Choline/ethanolaminephosphotransferase 1 (CEPT1, Q9Y6K0); Choline kinase alpha (CHKA, P35790)

## Metabolites
Adenosine diphosphate; Adenosine triphosphate; CDP-Ethanolamine; Carbon dioxide; Choline; Cytidine monophosphate; Cytidine triphosphate; DG(20:5(5Z,8Z,11Z,14Z,17Z)/20:5(5Z,8Z,11Z,14Z,17Z)/0:0); Ethanolamine; Hydrogen Ion; L-Serine; O-Phosphoethanolamine; PC(20:5(5Z,8Z,11Z,14Z,17Z)/20:5(5Z,8Z,11Z,14Z,17Z)); PE(20:5(5Z,8Z,11Z,14Z,17Z)/20:5(5Z,8Z,11Z,14Z,17Z)); PS(20:5(5Z,8Z,11Z,14Z,17Z)/20:5(5Z,8Z,11Z,14Z,17Z)); Pyrophosphate

## Reactions and transport
1. L-Serine + PC(20:5(5Z,8Z,11Z,14Z,17Z)/20:5(5Z,8Z,11Z,14Z,17Z)) => PS(20:5(5Z,8Z,11Z,14Z,17Z)/20:5(5Z,8Z,11Z,14Z,17Z)) + Choline; enzyme: Phosphatidylserine synthase 1 (PTDSS1); EC 2.7.8.-
2. PS(20:5(5Z,8Z,11Z,14Z,17Z)/20:5(5Z,8Z,11Z,14Z,17Z)) => Carbon dioxide + PE(20:5(5Z,8Z,11Z,14Z,17Z)/20:5(5Z,8Z,11Z,14Z,17Z)); enzyme: Phosphatidylserine decarboxylase proenzyme (PISD)
3. Ethanolamine + Adenosine triphosphate => Adenosine diphosphate + Hydrogen Ion + O-Phosphoethanolamine; enzyme: Choline kinase alpha (CHKA); EC 2.7.1.82
4. Cytidine triphosphate + O-Phosphoethanolamine => CDP-Ethanolamine + Pyrophosphate; enzyme: Ethanolamine-phosphate cytidylyltransferase (PCYT2); EC 2.7.7.14
5. CDP-Ethanolamine + DG(20:5(5Z,8Z,11Z,14Z,17Z)/20:5(5Z,8Z,11Z,14Z,17Z)/0:0) => Cytidine monophosphate + PE(20:5(5Z,8Z,11Z,14Z,17Z)/20:5(5Z,8Z,11Z,14Z,17Z)); enzyme: Choline/ethanolaminephosphotransferase 1 (CEPT1)

## Linked pathways
Phosphatidylcholine Biosynthesis via PC(20:5(5Z,8Z,11Z,14Z,17Z)/20:5(5Z,8Z,11Z,14Z,17Z))

## References
PMID 22791820, PMID 10893425, PMID 19915674, PMID 1618328, PMID 16554811, PMID 15489334, PMID 9083101, PMID 14702039